One subsystem of KBase model GCF_000017705.1, a genome-scale metabolic model of Vibrio campbellii ATCC BAA-1116: 7 reactions and 7 genes.
The model file names no subsystems; reactions are grouped by the subsystem or pathway that their identifiers have in BiGG, VMH, KEGG or MetaCyc, so a group may be only a fragment of its pathway.

reaction | equation | compartment | EC | gene rule | PMID
ATP:4-amino-5-hydroxymethyl-2-methylpyrimidine 5-phosphotransferase | ATP + Toxopyrimidine <=> ADP + H+ + 4-Amino-5-phosphomethyl-2-methylpyrimidine | cytosol | 2.7.1.49 | VIBHAR_RS26365 | -
ATP:4-amino-2-methyl-5-phosphomethylpyrimidine phosphotransferase | ATP + H+ + 4-Amino-5-phosphomethyl-2-methylpyrimidine <=> ADP + 4-Amino-2-methyl-5-diphosphomethylpyrimidine | cytosol | 2.7.4.7 | VIBHAR_RS26365 | -
2-methyl-4-amino-5-hydroxymethylpyrimidine-diphosphate:4-methyl-5-(2-phosphoethyl)-thiazole 2-methyl-4-aminopyridine-5-methenyltransferase | 4-Methyl-5--2-phosphoethyl-thiazole + 4-Amino-2-methyl-5-diphosphomethylpyrimidine <=> PPi + Thiamine phosphate | cytosol | 2.5.1.3 | VIBHAR_RS01700 and VIBHAR_RS26395 | -
ATP:thiamin-phosphate phosphotransferase | ATP + H+ + Thiamine phosphate <=> ADP + TPP | cytosol | 2.7.4.16 | VIBHAR_RS05550 | -
ATP:thiamine phosphotransferase | ATP + Thiamin <=> ADP + H+ + Thiamine phosphate | cytosol | 2.7.1.89 | VIBHAR_RS07165 | -
1-Deoxy-D-xylulose-5-phosphate pyruvate-lyase (carboxylating) | Pyruvate + H+ + Glyceraldehyde3-phosphate => CO2 + 1-deoxy-D-xylulose5-phosphate | cytosol | 2.2.1.7 | VIBHAR_RS05560 | -
ATP:4-methyl-5-(2-hydroxyethyl)-thiazole 2-phosphotransferase | ATP + 4-Methyl-5--2-hydroxyethyl-thiazole <=> ADP + H+ + 4-Methyl-5--2-phosphoethyl-thiazole | cytosol | 2.7.1.50 | VIBHAR_RS26390 | -

Subsystem: Thiamine metabolism